De Novo Triacylglycerol Biosynthesis TG(14:0/15:0/16:1(9Z)) (SMP0087974, PW088993)

Organism: Rattus norvegicus
Category: Metabolic

Summary:
A triglyceride (TG, triacylglycerol, TAG, or triacylglyceride) is an ester derived from glycerol and three fatty acids. Triglycerides are the main constituents of body fat in humans and other animals, as well as vegetable fat. They are also present in the blood to enable the bidirectional transference of adipose fat and blood glucose from the liver, and are a major component of human skin oils (Wikipedia). De novo biosynthesis of triglycerides is also known as the phosphatidic acid pathway, and it is mainly associated with the liver and adipose tissue. All membrane-localized enzymes are coloured dark green in the image. First, dihydroxyacetone phosphate (or glycerone phosphate) from glycolysis is used by the cytosolic enzyme glycerol-3-phosphate dehydrogenase [NAD(+)] to synthesize sn-glycerol 3-phosphate. Second, the mitochondrial outer membrane enzyme glycerol-3-phosphate acyltransferase esterifies an acyl-group to the sn-1 position of sn-glycerol 3-phosphate to form 1-acyl-sn-glycerol 3-phosphate (lysophosphatidic acid or LPA). The next three steps are localized to the endoplasmic reticulum membrane. The enzyme 1-acyl-sn-glycerol-3-phosphate acyltransferase converts LPA into phosphatidic acid (1,2-diacyl-sn-glycerol 3-phosphate) by esterifying an acyl-group to the sn-2 position of the glycerol backbone. Next, magnesium-dependent phosphatidate phosphatase catalyzes the conversion of phosphatidic acid into diacylglycerol. Last, the enzyme diacylglycerol O-acyltransferase synthesizes triacylglycerol from diacylglycerol and a fatty acyl-CoA.

Reactions:
1. NADH + Dihydroxyacetone phosphate + Hydrogen Ion => NAD + Glycerol 3-phosphate; enzyme: Glycerol-3-phosphate dehydrogenase [NAD(+)], cytoplasmic (Gpd1l)
2. Tetradecanoyl-CoA + Glycerol 3-phosphate => Coenzyme A + LPA(14:0/0:0); enzyme: Glycerol-3-phosphate acyltransferase 2, mitochondrial (Gpat2)
3. Transport: LPA(14:0/0:0) [Mitochondrial Outer Membrane] => LPA(14:0/0:0) [Endoplasmic Reticulum Membrane]
4. Pentadecanoyl-CoA + LPA(14:0/0:0) => Coenzyme A + PA(14:0/15:0); enzyme: 1-acylglycerol-3-phosphate O-acyltransferase 1
5. Water + PA(14:0/15:0) => DG(14:0/15:0/0:0) + Phosphate; enzyme: Lipin 2
6. DG(14:0/15:0/0:0) + Palmitoleyl-CoA => Coenzyme A + TG(14:0/15:0/16:1(9Z)); enzyme: Diacylglycerol O-acyltransferase (Dgat1)

Linked pathways:
Glycolysis via Dihydroxyacetone phosphate

Proteins:
Glycerol-3-phosphate dehydrogenase [NAD(+)] (Gpd1l, D3ZAP9); Glycerol-3-phosphate acyltransferase 2, mitochondrial (Gpat2, D3ZI76); 1-acylglycerol-3-phosphate O-acyltransferase 1; Lipin 2; Diacylglycerol O-acyltransferase 1 (Dgat1, Q9ERM3)

Metabolites:
Coenzyme A; DG(14:0/15:0/0:0); Dihydroxyacetone phosphate; Glycerol 3-phosphate; Hydrogen Ion; LPA(14:0/0:0); NAD; NADH; PA(14:0/15:0); Palmitoleyl-CoA; Pentadecanoyl-CoA; Phosphate; TG(14:0/15:0/16:1(9Z)); Tetradecanoyl-CoA; Water